KBase model GCF_000772105.1: Valine, leucine and isoleucine biosynthesis
Organism: Vibrio tubiashii ATCC 19109
9 reactions and 7 genes.
The model file names no subsystems; reactions are grouped by the subsystem or pathway that their identifiers have in BiGG, VMH, KEGG or MetaCyc, so a group may be only a fragment of its pathway.

1. (S)-2-Aceto-2-hydroxybutanoate:NADP+ oxidoreductase (isomerizing) (rxn03436_c0), EC 1.1.1.86, 5.4.99.3
   2-Aceto-2-hydroxybutanoate ⇌ (R)-3-Hydroxy-3-methyl-2-oxopentanoate  (cytosol)
   Genes: ilvC [IX91_RS14735]

2. (R)-2,3-Dihydroxy-3-methylpentanoate:NADP+ oxidoreductase (isomerizing) (rxn03435_c0), EC 1.1.1.86
   NADP + 2,3-Dihydroxy-3-methylvalerate ⇌ NADPH + H+ + (R)-3-Hydroxy-3-methyl-2-oxopentanoate  (cytosol)
   Genes: ilvC [IX91_RS14735]

3. L-Valine:pyruvate aminotransferase (rxn00904_c0), EC 2.6.1.66
   Pyruvate + L-Valine ⇌ L-Alanine + 3-Methyl-2-oxobutanoate  (cytosol)
   Genes: IX91_RS00035

4. acetyl-CoA:3-methyl-2-oxobutanoate C-acetyltransferase (thioester-hydrolysing, carboxymethyl-forming) (rxn00902_c0), EC 2.3.3.13, 4.1.3.12
   H2O + Acetyl-CoA + 3-Methyl-2-oxobutanoate → CoA + H+ + 2-Isopropylmalate  (cytosol)
   Genes: leuA [IX91_RS12690]

5. 2-Isopropylmalate hydro-lyase (rxn02789_c0), EC 4.2.1.33
   2-Isopropylmalate ⇌ H2O + 2-Isopropylmaleate  (cytosol)
   Genes: leuD [IX91_RS12705] or leuC [IX91_RS12700] or (leuC [IX91_RS12700] and leuD [IX91_RS12705])

6. 3-Isopropylmalate hydro-lyase (rxn02811_c0), EC 4.2.1.33
   3-Isopropylmalate ⇌ H2O + 2-Isopropylmaleate  (cytosol)
   Genes: leuD [IX91_RS12705] or leuC [IX91_RS12700] or (leuC [IX91_RS12700] and leuD [IX91_RS12705])

7. 3-Isopropylmalate:NAD+ oxidoreductase (rxn03062_c0), EC 1.1.1.85
   NAD + 3-Isopropylmalate ⇌ NADH + H+ + 2-isopropyl-3-oxosuccinate  (cytosol)
   Genes: leuB [IX91_RS12695]

8. (R)-2,3-Dihydroxy-3-methylpentanoate hydro-lyase (rxn03437_c0), EC 4.2.1.9
   2,3-Dihydroxy-3-methylvalerate → H2O + 3MOP  (cytosol)
   Genes: ilvD [IX91_RS00085]

9. (R)-2,3-Dihydroxy-3-methylbutanoate:NADP+ oxidoreductase (isomerizing) (rxn03068_c0), EC 1.1.1.86
   NADP + 2,3-Dihydroxy-isovalerate ⇌ NADPH + H+ + 2-Oxo-3-hydroxyisovalerate  (cytosol)
   Genes: ilvC [IX91_RS14735]